Pyrimidine metabolism in an organism or community that the file does not name
Subsystem of SRR9220471.asm1 (Gibbons-Lab/2021_microbiome_course_data), a genome-scale metabolic model of an organism or community that the file does not name. It holds 5 reactions and 3 genes.
The model file names no subsystems; reactions are grouped by the subsystem or pathway that their identifiers have in BiGG, VMH, KEGG or MetaCyc, so a group may be only a fragment of its pathway.

1. DCTP deaminase, EC 3.5.4.13
   CTP + H2O + H+ -> Ammonium + UTP  (cytosol)
   Genes: k141_9_14

2. RNTR4_2
   Reduced FMN + UTP -> DUTP + FMN C17H19N4O9P + H2O  (cytosol)
   Genes: k141_15_252

3. DUTP:cytidine 5'-phosphotransferase, EC 2.7.1.48
   Cytidine + DUTP <-> CMP + DUDP + H+  (cytosol)

4. Pyruvate kinase(5), EC 2.7.1.40
   H+ + IDP + Phosphoenolpyruvate -> ITP + Pyruvate  (cytosol)
   Genes: k141_21_331

5. RNTR3_2
   CTP + Reduced FMN -> DCTP + FMN C17H19N4O9P + H2O  (cytosol)
   Genes: k141_15_252

Genes: k141_9_14, k141_21_331, k141_15_252